One subsystem of iPfal18 (maureencarey/paradigm), a genome-scale metabolic model of Plasmodium falciparum 3D7: 45 reactions and 38 genes.
The model file names no subsystems; reactions are grouped by the subsystem or pathway that their identifiers have in BiGG, VMH, KEGG or MetaCyc, so a group may be only a fragment of its pathway.

reaction | equation | compartment | EC | gene rule | PMID
S-adenosylmethione:2-demthylmenaquinole methyltransferase (menaquinone 8) | 2-Demethylmenaquinol 8 + S-Adenosyl-L-methionine -> S-Adenosyl-L-homocysteine + H+ + Menaquinol 8 | cytosol | 2.1.1.163 | PF3D7_0522300 | -
pantothenate kinase | ATP C10H12N5O13P3 + (R)-Pantothenate -> D-4'-Phosphopantothenate + ADP C10H12N5O10P2 + H+ | cytosol | 2.7.1.33 | PANK1 [PF3D7_1420600] or PANK2 [PF3D7_1437400] | -
phosphopantothenate-cysteine ligase | D-4'-Phosphopantothenate + CTP C9H12N3O14P3 + L-Cysteine -> N-((R)-4-Phosphopantothenoyl)-L-cysteine + CMP C9H12N3O8P + H+ + Diphosphate | cytosol | 6.3.2.5 | PPCS [PF3D7_1102400] or PF3D7_0412300 | -
Phosphopantothenoylcysteine decarboxylase | N-((R)-4-Phosphopantothenoyl)-L-cysteine + H+ -> CO2 + Pantetheine 4'-phosphate | cytosol | 4.1.1.36 | PPCDC [PF3D7_0816100] | -
pantetheine-phosphate adenylyltransferase | ATP C10H12N5O13P3 + H+ + Pantetheine 4'-phosphate -> Dephospho-CoA + Diphosphate | cytosol | 2.7.7.3 | PPAT [PF3D7_0704700] | -
GTP cyclohydrolase I | GTP C10H12N5O14P3 + H2O -> 2-Amino-4-hydroxy-6-(erythro-1,2,3-trihydroxypropyl)dihydropteridine triphosphate + Formate + H+ | cytosol | 3.5.4.16 | GCH1 [PF3D7_1224000] | -
2-amino-4-hydroxy-6-hydroxymethyldihydropteridine diphosphokinase | 6-hydroxymethyl dihydropterin + ATP C10H12N5O13P3 -> 6-hydroxymethyl-dihydropterin pyrophosphate + AMP C10H12N5O7P + H+ | cytosol | 2.7.6.3 | PPPK-DHPS [PF3D7_0810800] | -
dihydropteroate synthase | 4-Aminobenzoate + 6-hydroxymethyl-dihydropterin pyrophosphate -> Dihydropteroate + Diphosphate | cytosol | 2.5.1.15 | PPPK-DHPS [PF3D7_0810800] | -
dihydrofolate synthase | ATP C10H12N5O13P3 + Dihydropteroate + L-Glutamate -> ADP C10H12N5O10P2 + 7,8-Dihydrofolate + H+ + Phosphate | cytosol | 6.3.2.12, 6.3.2.17 | DHFS-FPGS [PF3D7_1324800] | -
dihydrofolate reductase | 7,8-Dihydrofolate + H+ + Nicotinamide adenine dinucleotide phosphate - reduced <-> Nicotinamide adenine dinucleotide phosphate + 5,6,7,8-Tetrahydrofolate | cytosol | 1.5.1.3 | DHFR-TS [PF3D7_0417200] | -
nicotinamidase | H2O + Nicotinamide -> Nicotinate + Ammonium | cytosol | 3.5.1.19 | Nico [PF3D7_0320500] | -
nicotinate phosphoribosyltransferase | ATP C10H12N5O13P3 + H2O + Nicotinate + 5-Phospho-alpha-D-ribose 1-diphosphate -> ADP C10H12N5O10P2 + Nicotinate D-ribonucleotide + Phosphate + Diphosphate | cytosol | 6.3.4.21 | NAPRT [PF3D7_0629100] | -
coproporphyrinogen oxidase | Coproporphyrinogen III + 2 H+ + O2 -> 2 CO2 + 2 H2O + Protoporphyrinogen IX | cytosol | 1.3.3.3 | CPO [PF3D7_1142400] | -
protoporphyrinogen oxidase | 1.5 O2 + Protoporphyrinogen IX -> 3 H2O + Protoporphyrin | cytosol | 1.3.3.4 | PPO [PF3D7_1028100] | -
ferrochelatase | Fe2+ + Protoporphyrin -> 2 H+ + Protoheme C34H30FeN4O4 | cytosol | 4.99.1.1 | FC [PF3D7_1364900] | -
protoporphyrinogen oxidase | 3 Fumarate + Protoporphyrinogen IX -> Protoporphyrin + 3 Succinate | cytosol | 1.3.3.4 | PPO [PF3D7_1028100] | -
riboflavin kinase | ATP C10H12N5O13P3 + Riboflavin C17H20N4O6 -> ADP C10H12N5O10P2 + FMN C17H19N4O9P + H+ | cytosol | 2.7.1.26 | PF3D7_1359100 | -
FMN adenylyltransferase | ATP C10H12N5O13P3 + FMN C17H19N4O9P + H+ -> Flavin adenine dinucleotide oxidized + Diphosphate | cytosol | 2.7.7.2 | PF3D7_1015000 | -
hydroxymethylpyrimidine kinase | 4-Amino-5-hydroxymethyl-2-methylpyrimidine + ATP C10H12N5O13P3 -> 4-Amino-2-methyl-5-phosphomethylpyrimidine + ADP C10H12N5O10P2 + H+ | cytosol | 2.7.1.49 | PF3D7_0520500 | -
phosphomethylpyrimidine kinase | 4-Amino-2-methyl-5-phosphomethylpyrimidine + ATP C10H12N5O13P3 -> 2-Methyl-4-amino-5-hydroxymethylpyrimidine diphosphate + ADP C10H12N5O10P2 | cytosol | 2.7.4.7 | PF3D7_0520500 | -
thiamine-phosphate diphosphorylase | 2-Methyl-4-amino-5-hydroxymethylpyrimidine diphosphate + 4-Methyl-5-(2-phosphoethyl)-thiazole + H+ -> Diphosphate + Thiamin monophosphate | cytosol | 2.5.1.3 | PF3D7_0614000 | -
thiamine-phosphate kinase | ATP C10H12N5O13P3 + Thiamin monophosphate -> ADP C10H12N5O10P2 + Thiamine diphosphate | cytosol | 2.7.4.16 | - | -
Acidphosphatase | 2 H2O + Thiamine diphosphate -> H+ + 2 Phosphate + Thiamin | cytosol | 3.1.3.2 | - | -
chorismate lyase | Chorismate -> 4-Hydroxybenzoate + Pyruvate | cytosol | 4.1.3.40 | - | -
dimethylallyltranstransferase | Dimethylallyl diphosphate + Isopentenyl diphosphate -> Geranyl diphosphate + Diphosphate | cytosol | 2.5.1.1 | FPPS/GGPPS [PF3D7_1128400] | -
geranyltranstransferase | Geranyl diphosphate + Isopentenyl diphosphate -> Farnesyl diphosphate + Diphosphate | cytosol | 2.5.1.10 | FPPS/GGPPS [PF3D7_1128400] | -
Undecaprenyl diphosphate synthase | Farnesyl diphosphate + 8 Isopentenyl diphosphate -> 8 Diphosphate + Undecaprenyl diphosphate | cytosol | 2.5.1, 2.5.1.31, 2.5.1. | CPT [PF3D7_0826400] | -
Octaprenyl pyrophosphate synthase | Farnesyl diphosphate + 5 Isopentenyl diphosphate -> All-trans-Octaprenyl diphosphate + 5 Diphosphate | cytosol | 2.5.1.90 | OPP [PF3D7_0202700] | -
Acyl-carrier protein synthase | Apoprotein + Coenzyme A -> Acyl carrier protein + H+ + Adenosine 3',5'-bisphosphate | apicoplast | 2.7.8.7 | ACPS [PF3D7_0420200] | -
Hydroxyethylthiazole kinase | 4-Methyl-5-(2-hydroxyethyl)-thiazole + ATP C10H12N5O13P3 -> 4-Methyl-5-(2-phosphoethyl)-thiazole + ADP C10H12N5O10P2 + H+ | cytosol | 2.7.1.50 | DJ1 [PF3D7_0627500] or ThzK [PF3D7_1239600] or PF3D7_1143900 | -
NAD kinase | ATP C10H12N5O13P3 + Nicotinamide adenine dinucleotide -> ADP C10H12N5O10P2 + H+ + Nicotinamide adenine dinucleotide phosphate | cytosol | 2.7.1.23 | PF3D7_0913300 | -
4-amino-4-deoxychorismate synthase | Chorismate + L-Glutamine -> 4-amino-4-deoxychorismate + L-Glutamate | cytosol | 2.6.1.85 | pBAS [PF3D7_0922400] | -
4-aminobenzoate synthase | 4-amino-4-deoxychorismate -> 4-Aminobenzoate + H+ + Pyruvate | cytosol | 4.1.3.38 | ADCL [PF3D7_1458400] | -
Glutamate-cysteine ligase | ATP C10H12N5O13P3 + L-Cysteine + L-Glutamate -> ADP C10H12N5O10P2 + Gamma-L-Glutamyl-L-cysteine + H+ + Phosphate | cytosol | 6.3.2.2 | gammaGCS [PF3D7_0918900] | -
Glutathione synthase | ATP C10H12N5O13P3 + Gamma-L-Glutamyl-L-cysteine + Glycine -> ADP C10H12N5O10P2 + Reduced glutathione + H+ + Phosphate | cytosol | 6.3.2.3 | GS [PF3D7_0512200] | -
GTHOr_c | Oxidized glutathione + H+ + Nicotinamide adenine dinucleotide phosphate - reduced <-> 2 Reduced glutathione + Nicotinamide adenine dinucleotide phosphate | cytosol | 1.8.1.7 | GR [PF3D7_1419800] | -
Glutamyl-tRNA synthetase | ATP C10H12N5O13P3 + L-Glutamate + TRNA (Glu) -> AMP C10H12N5O7P + L-Glutamyl-tRNA(Glu) + Diphosphate | cytosol | 6.1.1, 6.1.1.17, 6.1.1.24 | PF3D7_1357200 or PF3D7_1349200 | -
pyridoxal 5'-phosphate synthase | H2O + O2 + Pyridoxamine 5'-phosphate -> Hydrogen peroxide + Ammonium + Pyridoxal 5'-phosphate | cytosol | 1.4.3.5 | PF3D7_1459700 | -
Pyridoxal 5-phosphate phosphatase | H2O + Pyridoxal 5'-phosphate -> Phosphate + Pyridoxal | cytosol | 3.1.3.74 | PNPase [PF3D7_0715000] | -
pyridoxal kinase | ATP C10H12N5O13P3 + Pyridoxal -> ADP C10H12N5O10P2 + H+ + Pyridoxal 5'-phosphate | cytosol | 2.7.1.35 | PDXK [PF3D7_0616000] | -
pyridoxal kinase | ATP C10H12N5O13P3 + Pyridoxamine -> ADP C10H12N5O10P2 + H+ + Pyridoxamine 5'-phosphate | cytosol | 2.7.1.35 | PDXK [PF3D7_0616000] | -
Hypothetical enyme | H2O + Pyridoxamine 5'-phosphate -> Phosphate + Pyridoxamine | cytosol | 3.1.3.74 | PNPase [PF3D7_0715000] | -
pyridoxal kinase | ATP C10H12N5O13P3 + Pyridoxine -> ADP C10H12N5O10P2 + H+ + Pyridoxine 5'-phosphate | cytosol | 2.7.1.35 | PDXK [PF3D7_0616000] | -
Pyridoxine 5-phosphate phosphatase | H2O + Pyridoxine 5'-phosphate -> Phosphate + Pyridoxine | cytosol | 3.1.3.74 | PNPase [PF3D7_0715000] | -
Pyridoxine 5'-phosphate oxidase | H2O + O2 + Pyridoxine 5'-phosphate -> Hydrogen peroxide + Pyridoxal 5'-phosphate | cytosol | 1.4.3.5 | PF3D7_1459700 | -

Subsystem: Cofactor and Prosthetic Group Biosynthesis